Pathway: Xylene degradation - Klebsiella michiganensis M1
KEGG pathway kom00622
Organism: Klebsiella michiganensis M1 (Prokaryotes > Bacteria > Enterobacteria > Klebsiella)
The steps and any description are KEGG's general ones. This genome's genes are matched to them by orthology.
Class: Metabolism > Xenobiotics biodegradation and metabolism

[Reactions]
  p-Tolualdehyde => Toluate. p-Tolualdehyde + NADP+ + H2O <=> Toluate + NADPH + H+ (R05289, EC 1.2.1.28). Catalysed by benzaldehyde dehydrogenase (NAD): HR38_18115.
  2-Methylbenzaldehyde => o-Toluate. 2-Methylbenzaldehyde + NADP+ + H2O <=> o-Toluate + NADPH + H+ (R05663, EC 1.2.1.28). Catalysed by benzaldehyde dehydrogenase (NAD): HR38_18115.
  3-Methylbenzaldehyde => m-Methylbenzoate. 3-Methylbenzaldehyde + NADP+ + H2O <=> m-Methylbenzoate + NADPH + H+ (R05664, EC 1.2.1.28). Catalysed by benzaldehyde dehydrogenase (NAD): HR38_18115.
  2-Hydroxy-2,4-pentadienoate => 4-Hydroxy-2-oxopentanoate. 2-Hydroxy-2,4-pentadienoate + H2O <=> 4-Hydroxy-2-oxopentanoate (R02601, EC 4.2.1.80). Catalysed by 2-keto-4-pentenoate hydratase: HR38_20975.
  4-Hydroxy-2-oxopentanoate => Pyruvate + Acetaldehyde. Acetaldehyde + Pyruvate <=> 4-Hydroxy-2-oxopentanoate (R00750, EC 4.1.3.39). Catalysed by 4-hydroxy 2-oxovalerate aldolase: HR38_20965.
  Acetaldehyde <=> Acetyl-CoA. Acetaldehyde + CoA + NAD+ <=> Acetyl-CoA + NADH + H+ (R00228, EC 1.2.1.10). Catalysed by acetaldehyde dehydrogenase: HR38_20970.
  2-Hydroxy-5-methyl-cis,cis-muconate <=> 2-Oxo-5-methyl-cis-muconate (R05389, EC 5.3.2.6). Catalysed by 4-oxalocrotonate tautomerase: HR38_19100, HR38_18250.
